Methionine and cysteine metabolism in Salmonella enterica subsp enterica serovar Heidelberg str 41563
Subsystem of AGORA2 Salmonella enterica subsp enterica serovar Heidelberg str 41563, a genome-scale metabolic model of Salmonella enterica subsp enterica serovar Heidelberg str 41563, version 2.01. It holds 29 reactions and 36 genes.

- 5 Methyltetrahydropteroyltri L glutamate + S-Adenosyl-L-homocysteine + H+ <=> S-Adenosyl-L-methionine + Tetrahydropteroyltri L glutamate in the cytosol. Methyltransferase (EC 2.1.1.-), encoded by SEEH1563_RS31795 or WP_000154192.1. MetaNetX MNXR29256.
- 3 S-Adenosyl-L-methionine <=> 3 5-Methylthioadenosine + 4 H+ + Nicotianamine in the cytosol. S-adenosyl-L-methionine:S-adenosyl-L-methionine 3-amino-3-carboxypropyltransferase, encoded by SEEH1563_RS29430 or WP_001682220.1.
- S-Adenosyl-L-homocysteine + H2O <=> Adenosine + L-homocysteine in the cytosol. Adenosylhomocysteinase (EC 3.3.1.1), encoded by WP_001007166.1. MetaNetX MNXR578.
- L-homocysteine + L-serine => L-cystathionine + H2O in the cytosol. Cystathionine Beta-Synthase (EC 4.2.1.22), encoded by 1124941.3.907_5.peg. Rhea 10115; KEGG R01290; MetaNetX MNXR97019.
- L-cystathionine + H2O => L-homocysteine + Ammonium + Pyruvate in the cytosol. cystathionine b-lyase (EC 4.4.1.8), encoded by WP_000130270.1 or SEEH1563_RS43740. MetaNetX MNXR93712.
- 5-Methyltetrahydrofolate + L-homocysteine => H+ + L-methionine + 5,6,7,8-Tetrahydrofolate in the cytosol. Methionine Synthase (EC 2.1.1.13), encoded by 1124941.3.4688.peg. Rhea 11175; KEGG R00946; MetaNetX MNXR101481.
- ATP + H2O + L-methionine => S-Adenosyl-L-methionine + phosphate + Diphosphate in the cytosol. Methionine Adenosyltransferase (EC 2.5.1.6), encoded by SEEH1563_RS43390. Rhea 21083; KEGG R00177; MetaNetX MNXR101407.
- H2O + L-methionine => 2-Oxobutanoate + Methanethiol + Ammonium in the cytosol. methionine g lyase (EC 4.4.1.11), encoded by SEEH1563_RS25200. MetaNetX MNXR83302.
- H2O + O-Succinyl-L-homoserine <=> 2-Oxobutanoate + H+ + Ammonium + Succinate in the cytosol. O-succinylhomoserine lyase (elimination), reversible (EC 4.2.99.9), encoded by SEEH1563_RS32840 or WP_000197216.1. MetaNetX MNXR84197.
- L-cysteine + O-Succinyl-L-homoserine <=> L-cystathionine + H+ + Succinate in the cytosol. O-succinylhomoserine lyase reversible (EC 4.2.99.9), encoded by WP_000197216.1 or SEEH1563_RS32840. MetaNetX MNXR15065.
- L-methionine <=> 2-Aminobut-2-enoate + Methanethiol in the cytosol. L-methionine methanethiol-lyase, encoded by SEEH1563_RS25200.
- L-Methionine Sulfoxide + Reduced thioredoxin <=> H2O + L-methionine + Oxidized thioredoxin in the cytosol. L-methionine-S-oxide reductase, reversible (EC 1.8.4.13, 1.8.4.14), encoded by SEEH1563_RS28205. MetaNetX MNXR83306.
- O-Acetyl-L-serine + Reduced thioredoxin + thiosulfate(2-) <=> Acetate + L-cysteine + H+ + Sulfite + Oxidized thioredoxin in the cytosol. cysteine synthase (Thiosulfate) (EC 2.5.1.47), encoded by SEEH1563_RS29430 or WP_001682220.1. MetaNetX MNXR82091.
- L-cysteine + H2O => Hydrogen sulfide + Ammonium + Pyruvate in the cytosol. Cysteine Desulfhydrase (EC 4.4.1.1), encoded by WP_000130270.1 or SEEH1563_RS43740. MetaNetX MNXR82085.
- O-Acetyl-L-serine + Hydrogen sulfide => Acetate + L-cysteine + H+ in the cytosol. cysteine synthase (EC 2.5.1.47), encoded by 1124941.3.907_5.peg. MetaNetX MNXR30965.
- 2-Oxoglutarate + L-cysteine <=> L-glutamate + 3-mercaptopyruvate in the cytosol. Cysteine Transaminase (EC 2.6.1.1, 2.6.1.3), encoded by WP_000612076.1. KEGG R00896; MetaNetX MNXR96990.
- 2-keto-4-methylthiobutyrate + L-glutamate => 2-Oxoglutarate + L-methionine in the cytosol. 2-keto-4-methylthiobutyrate transamination (EC 2.6.1.5, 2.6.1.57), encoded by SEEH1563_RS34950. KEGG R07396; MetaNetX MNXR95923.
- 3-mercaptopyruvate + Sulfite => Pyruvate + thiosulfate(2-) in the cytosol. 3-Mercaptopyruvate:Cyanide Sulfurtransferase (EC 2.8.1.2), encoded by SEEH1563_RS47730 or WP_000090727.1. Rhea 21743; KEGG R03105.
- 3-Sulfolactate <=> H+ + Pyruvate + Sulfite in the cytosol. 3-sulfolactate bisulfite-lyase, encoded by SEEH1563_RS27720 or WP_001237787.1.
- 3-Mercaptolactate + NAD+ <=> H+ + 3-mercaptopyruvate + NADH in the cytosol. 3-Mercaptolactate:NAD+ Oxidoreductase (EC 1.1.1.27), encoded by SEEH1563_RS40070. MetaNetX MNXR69411.
- hydrogen cyanide + 3-mercaptopyruvate => H+ + Pyruvate + thiocyanate in the cytosol. 3-Mercaptopyruvate Sulfurtransferase (EC 2.8.1.2), encoded by SEEH1563_RS47730 or WP_000090727.1. KEGG R03106; MetaNetX MNXR101422.
- O-Acetyl-L-homoserine + L-cysteine => Acetate + L-cystathionine + H+ in the cytosol. O-Acetyl-L-homoserine succinate-lyase (adding cysteine) (EC 2.5.1.48), encoded by 1124941.3.1630.peg. MetaNetX MNXR79604.
- 5 Methyltetrahydropteroyltri L glutamate + L-homocysteine => L-methionine + Tetrahydropteroyltri L glutamate in the cytosol. 5 methyltetrahydropteroyltriglutamate homocysteine S methyltransferase (EC 2.1.1.14), encoded by 1124941.3.1416_18.peg. MetaNetX MNXR7613.
- S-Adenosyl-L-homocysteine + H2O <=> Adenine + S-Ribosyl-L-homocysteine in the cytosol. S-adenosylhomocysteine nucleosidase reversible (EC 3.2.2.9), encoded by SEEH1563_RS44420 and SEEH1563_RS44420. MetaNetX MNXR579.
- S-Ribosyl-L-homocysteine => 4,5-dihydroxy-2,3-pentanedione + L-homocysteine in the cytosol. S-ribosylhomocysteine cleavage enzyme (EC 4.4.1.21), encoded by SEEH1563_RS37930 or WP_001130194.1. MetaNetX MNXR4623.
- L-homoserine + Succinyl-CoA => CoA + O-Succinyl-L-homoserine in the cytosol. homoserine O-succinyltransferase (EC 2.3.1.46), encoded by 1124941.3.4680.peg. MetaNetX MNXR3051.
- Phosphoadenosine phosphosulfate + Reduced thioredoxin => 2 H+ + adenosine 3,5-bismonophosphate(4-) + Sulfite + Oxidized thioredoxin in the cytosol. RE3009C, encoded by (SEEH1563_RS42575 and unknown gene) or WP_000534683.1. MetaNetX MNXR83571.
- Acetyl-CoA + L-serine => O-Acetyl-L-serine + CoA in the cytosol. Serine acetyltransferase (EC 2.3.1.30), encoded by 1124941.3.3183_1.peg or 1124941.3.4698_1.peg. MetaNetX MNXR4808.
- L-serine => Ammonium + Pyruvate in the cytosol. L-Serine Ammonia-Lyase Ec:4.3.1.17, encoded by WP_000622080.1 or ((SEEH1563_RS42740 or SEEH1563_RS25795 or SEEH1563_RS29200 or SEEH1563_RS46485) and (SEEH1563_RS42740 or SEEH1563_RS29200 or SEEH1563_RS25795 or SEEH1563_RS46485)). MetaNetX MNXR84190.